ecoli_k12-draft (kshitijtandon/fisabio-gapseq-workshop): glycolate and glyoxylate degradation II
Organism: an organism or community that the file does not name
3 reactions and 4 genes.

reaction | equation | compartment | EC | gene rule | PMID
rxn08655_c0: Glycolate oxidase | Glycolate + Ubiquinone-8 → Glyoxalate + Ubiquinol-8 | cytosol | 1.1.99.14 | NP_417453.1 and YP_026190.1 and YP_026191.1 | -
rxn00330_c0: acetyl-CoA:glyoxylate C-acetyltransferase (thioester-hydrolysing, carboxymethyl-forming) | H2O + Glyoxalate + Acetyl-CoA → H+ + CoA + L-Malate | cytosol | 2.3.3.9, 4.1.3.2 | NP_417450.1 | -
rxn11933_c0: Glycolate:(FAD) 2-oxidoreductase | H+ + FAD + Glycolate → Glyoxalate + FADH2 | cytosol | 1.1.99.14 | NP_417453.1 and YP_026190.1 and YP_026191.1 | -